Clostridium ljungdahlii DSM 13528 (ThierryMondeel/FOSBE_2016): Cofactor and Prosthetic Group Biosynthesis
Organism: Clostridium ljungdahlii DSM 13528
70 reactions and 61 genes.
The model file names no subsystems; reactions are grouped by the subsystem or pathway that their identifiers have in BiGG, VMH, KEGG or MetaCyc, so a group may be only a fragment of its pathway.

1. 4-Hydroxy-L-threonine synthase (4HTHRS), EC 4.2.3, 4.2.3.1
   H2O + O-Phospho-4-hydroxy-L-threonine => Phosphate + 4-Hydroxy-L-threonine  (cytosol)
   Genes: CLJU_RS19875 or CLJU_RS16355

2. Acyl-carrier protein synthase (ACPS1), EC 2.7.8.7
   CoA + Apoprotein => Adenosine 3',5'-bisphosphate + Acyl carrier protein + H+  (cytosol)
   Genes: CLJU_RS01470

3. 4-amino-4-deoxychorismate synthase (ADCS), EC 2.6.1.85
   Chorismate + L-Glutamine => L-Glutamate + 4-amino-4-deoxychorismate  (cytosol)
   Genes: CLJU_RS17720 and CLJU_RS17715

4. 4-aminobenzoate synthase (ADCL), EC 4.1.3.38
   4-amino-4-deoxychorismate => Pyruvate + 4-Aminobenzoate + H+  (cytosol)
   Genes: CLJU_RS17710

5. Dihydropteroate synthase (DHPS2), EC 2.5.1.15
   6-hydroxymethyl-dihydropterin pyrophosphate + 4-Aminobenzoate => Dihydropteroate + Diphosphate  (cytosol)
   Genes: CLJU_RS03115

6. Dihydrofolate synthase (DHFS), EC 6.3.2.12, 6.3.2.17
   ATP + L-Glutamate + Dihydropteroate => 7,8-Dihydrofolate + H+ + ADP + Phosphate  (cytosol)
   Genes: CLJU_RS17100

7. Dihydrofolate reductase (DHFR), EC 1.5.1.3
   NADPH + 7,8-Dihydrofolate + H+ <=> 5,6,7,8-Tetrahydrofolate + NADP+  (cytosol)
   Genes: CLJU_RS12050

8. 1-deoxy-D-xylulose 5-phosphate synthase (DXPS), EC 2.2.1.7
   H+ + Pyruvate + Glyceraldehyde 3-phosphate => CO2 + 1-deoxy-D-xylulose 5-phosphate  (cytosol)
   Genes: CLJU_RS05470

9. 1-deoxy-D-xylulose reductoisomerase (DXPRIi), EC 1.1.1.267
   1-deoxy-D-xylulose 5-phosphate + NADPH + H+ => 2-C-methyl-D-erythritol 4-phosphate + NADP+  (cytosol)
   Genes: CLJU_RS06420

10. 2-C-methyl-D-erythritol 4-phosphate cytidylyltransferase (MEPCT), EC 2.7.7.60
   CTP + 2-C-methyl-D-erythritol 4-phosphate + H+ => Diphosphate + 4-(cytidine 5'-diphospho)-2-C-methyl-D-erythritol  (cytosol)
   Genes: CLJU_RS20335

11. 4-(cytidine 5'-diphospho)-2-C-methyl-D-erythritol kinase (CDPMEK), EC 2.7.1.148
   4-(cytidine 5'-diphospho)-2-C-methyl-D-erythritol + ATP => 2-phospho-4-(cytidine 5'-diphospho)-2-C-methyl-D-erythritol + H+ + ADP  (cytosol)
   Genes: CLJU_RS01030

12. 2-C-methyl-D-erythritol 2,4-cyclodiphosphate synthase (MECDPS), EC 4.6.1.12
   2-phospho-4-(cytidine 5'-diphospho)-2-C-methyl-D-erythritol => 2-C-methyl-D-erythritol 2,4-cyclodiphosphate + CMP  (cytosol)
   Genes: CLJU_RS00770

13. 2C-methyl-D-erythritol 2,4 cyclodiphosphate dehydratase (MECDPDH2)
   2-C-methyl-D-erythritol 2,4-cyclodiphosphate + NADH => H2O + 1-hydroxy-2-methyl-2-(E)-butenyl 4-diphosphate + NAD+  (cytosol)
   Genes: CLJU_RS06430

14. 1-hydroxy-2-methyl-2-(E)-butenyl 4-diphosphate reductase (dmpp) (DMPPS), EC 1.17.1.2
   1-hydroxy-2-methyl-2-(E)-butenyl 4-diphosphate + H+ + NADH => H2O + Dimethylallyl diphosphate + NAD+  (cytosol)
   Genes: CLJU_RS10465

15. Dimethylallyltranstransferase (DMATT), EC 2.5.1.1
   Dimethylallyl diphosphate + Isopentenyl diphosphate => Diphosphate + Geranyl diphosphate  (cytosol)
   Genes: CLJU_RS05465

16. Geranyltranstransferase (GRTT), EC 2.5.1.10
   Isopentenyl diphosphate + Geranyl diphosphate => Diphosphate + Farnesyl diphosphate  (cytosol)
   Genes: CLJU_RS05465

17. Octaprenyl pyrophosphate synthase (OCTDPS), EC 2.5.1.90
   5 Isopentenyl diphosphate + Farnesyl diphosphate => 5 Diphosphate + All-trans-Octaprenyl diphosphate  (cytosol)
   Genes: CLJU_RS19850

18. 1,4-dihydroxy-2-naphthoate octaprenyltransferase (DHNAOT4), EC 2.5.1.74
   All-trans-Octaprenyl diphosphate + H+ + 1,4-Dihydroxy-2-naphthoate => CO2 + Diphosphate + 2-Demethylmenaquinol 8  (cytosol)
   Genes: CLJU_RS19835

19. S-adenosylmethione:2-demthylmenaquinole methyltransferase (menaquinone 8) (AMMQLT8), EC 2.1.1.163
   S-Adenosyl-L-methionine + 2-Demethylmenaquinol 8 => S-Adenosyl-L-homocysteine + Menaquinol 8 + H+  (cytosol)
   Genes: CLJU_RS19845

20. Undecaprenyl diphosphate synthase (UDCPDPS), EC 2.5.1, 2.5.1.31, 2.5.1.
   8 Isopentenyl diphosphate + Farnesyl diphosphate => Undecaprenyl diphosphate + 8 Diphosphate  (cytosol)
   Genes: CLJU_RS06410 or CLJU_RS17465

21. 1-hydroxy-2-methyl-2-(E)-butenyl 4-diphosphate reductase (ipdp) (IPDPS), EC 1.17.1.2
   1-hydroxy-2-methyl-2-(E)-butenyl 4-diphosphate + H+ + NADH => H2O + Isopentenyl diphosphate + NAD+  (cytosol)
   Genes: CLJU_RS10465

22. Glutamyl-tRNA synthetase (GLUTRS), EC 6.1.1, 6.1.1.17, 6.1.1.24
   ATP + TRNA (Glu) + L-Glutamate => Diphosphate + AMP + L-Glutamyl-tRNA(Glu)  (cytosol)
   Genes: CLJU_RS06575

23. Glutamyl-tRNA reductase (GLUTRR), EC 1.2.1.70
   NADPH + H+ + L-Glutamyl-tRNA(Glu) => NADP+ + L-Glutamate 1-semialdehyde + TRNA (Glu)  (cytosol)
   Genes: CLJU_RS02190

24. Glutamate-1-semialdehyde aminotransferase (G1SAT), EC 5.4.3.8
   L-Glutamate 1-semialdehyde <=> 5-Amino-4-oxopentanoate  (cytosol)
   Genes: CLJU_RS02195

25. Porphobilinogen synthase (PPBNGS), EC 4.2.1.24
   2 5-Amino-4-oxopentanoate => Porphobilinogen + 2 H2O + H+  (cytosol)
   Genes: CLJU_RS15750

26. Hydroxymethylbilane synthase (HMBS), EC 2.5.1.61, 4.3.1.8
   4 Porphobilinogen + H2O => Hydroxymethylbilane + 4 Ammonium  (cytosol)
   Genes: CLJU_RS15760

27. Uroporphyrinogen-III synthase (UPP3S), EC 4.2.1.75
   Hydroxymethylbilane => H2O + Uroporphyrinogen III  (cytosol)
   Genes: CLJU_RS15755

28. Uroporphyrinogen methyltransferase (UPP3MT), EC 2.1.1.107
   2 S-Adenosyl-L-methionine + Uroporphyrinogen III => Dihydrosirohydrochlorin + 2 S-Adenosyl-L-homocysteine + H+  (cytosol)
   Genes: CLJU_RS15755

29. Sirohydrochlorin dehydrogenase (NAD) (SHCHD2), EC 1.3.1.76
   Dihydrosirohydrochlorin + NAD+ => NADH + H+ + Sirohydrochlorin  (cytosol)
   Genes: CLJU_RS15765

30. Sirohydrochlorin ferrochelatase (SHCHF), EC 4.99.1.4
   Fe2+ + Sirohydrochlorin => Siroheme + 3 H+  (cytosol)
   Genes: CLJU_RS15765

31. Adenosylcobyric acid synthase (glutamine-hydrolysing) (ADCYRS), EC 6.3.5.10
   Adenosyl cobyrinate diamide + 4 H2O + 4 ATP + 4 L-Glutamine => 4 L-Glutamate + 4 H+ + 4 ADP + 4 Phosphate + Adenosyl-cobyric acid  (cytosol)
   Genes: CLJU_RS15780

32. 5-amino-6-(5-phosphoribosylamino)uracil reductase (APRAUR), EC 1.1.1.193
   5-Amino-6-(5'-phosphoribosylamino)uracil + NADPH + H+ => NADP+ + 5-Amino-6-(5'-phosphoribitylamino)uracil  (cytosol)
   Genes: CLJU_RS10840

33. Aspartate 1-decarboxylase (ASP1DC), EC 4.1.1.11, 4.1.1.15
   L-Aspartate + H+ => CO2 + Beta-Alanine  (cytosol)

34. Pantothenate synthase (PANTS), EC 6.3.2.1
   ATP + Beta-Alanine + (R)-Pantoate => Diphosphate + (R)-Pantothenate + AMP + H+  (cytosol)

35. Pantothenate kinase (PNTK), EC 2.7.1.33
   (R)-Pantothenate + ATP => D-4'-Phosphopantothenate + H+ + ADP  (cytosol)
   Genes: CLJU_RS20455

36. Phosphopantothenate-cysteine ligase (PPNCL2), EC 6.3.2.5
   L-Cysteine + CTP + D-4'-Phosphopantothenate => CMP + Diphosphate + N-((R)-4-Phosphopantothenoyl)-L-cysteine + H+  (cytosol)
   Genes: CLJU_RS06155

37. Phosphopantothenoylcysteine decarboxylase (PPCDC), EC 4.1.1.36
   N-((R)-4-Phosphopantothenoyl)-L-cysteine + H+ => Pantetheine 4'-phosphate + CO2  (cytosol)
   Genes: CLJU_RS06155

38. Pantetheine-phosphate adenylyltransferase (PTPATi), EC 2.7.7.3
   Pantetheine 4'-phosphate + ATP + H+ => Dephospho-CoA + Diphosphate  (cytosol)
   Genes: coaD

39. Dephospho-CoA kinase (DPCOAK), EC 2.7.1.24
   Dephospho-CoA + ATP => CoA + H+ + ADP  (cytosol)
   Genes: CLJU_RS16560

40. Cobinamide adenyltransferase (CBIAT), EC 2.5.1.17
   Cobinamide + H+ + ATP <=> Inorganic triphosphate + Adenosyl cobinamide  (cytosol)
   Genes: CLJU_RS15680

41. Adenosyl cobinamide kinase (ADOCBIK), EC 2.7.1.156
   Adenosyl cobinamide + ATP => Adenosyl cobinamide phosphate + H+ + ADP  (cytosol)
   Genes: CLJU_RS17490

42. Adenosyl cobinamide phosphate guanyltransferase (ACBIPGT), EC 2.7.7.62
   Adenosyl cobinamide phosphate + GTP + H+ => Diphosphate + Adenosine-GDP-cobinamide  (cytosol)
   Genes: CLJU_RS17490

43. Adenosylcobalamin 5'-phosphate synthase (ADOCBLS), EC 2.7.8.26
   N1-(alpha-D-ribosyl)-5,6-dimethylbenzimidazole + Adenosine-GDP-cobinamide => Adenosylcobalamin + GMP + H+  (cytosol)
   Genes: CLJU_RS17495

44. Cob(I)alamin adenosyltransferase (CBLAT), EC 2.5.1.17
   Cob(I)alamin + H+ + ATP <=> Adenosylcobalamin + Inorganic triphosphate  (cytosol)
   Genes: CLJU_RS15680

45. Precorrin-2 C20-methyltransferase (CPC2MT), EC 2.1.1.151
   S-Adenosyl-L-methionine + Cobalt-precorrin 2 => S-Adenosyl-L-homocysteine + H+ + Cobalt-precorrin 3  (cytosol)
   Genes: CLJU_RS15715

46. Precorrin-3B C17-methyltransferase (CPC3MT), EC 2.1.1.131
   S-Adenosyl-L-methionine + Cobalt-precorrin 3 => S-Adenosyl-L-homocysteine + Cobalt-precorrin 4  (cytosol)
   Genes: CLJU_RS15700

47. Precorrin-6A reductase (CPC6R), EC 1.3.1.54
   H+ + Cobalt-precorrin 6 + NADPH => Cobalt-dihydro-precorrin 6 + NADP+  (cytosol)
   Genes: CLJU_RS15690

48. 3,4-Dihydroxy-2-butanone-4-phosphate synthase (DB4PS), EC 4.1.99.12
   D-Ribulose 5-phosphate => Formate + H+ + 3,4-dihydroxy-2-butanone 4-phosphate  (cytosol)
   Genes: CLJU_RS10830

49. Riboflavin synthase (RBFSa), EC 2.5.1.78, 2.5.1.9
   4-(1-D-Ribitylamino)-5-aminouracil + 3,4-dihydroxy-2-butanone 4-phosphate => 2 H2O + Phosphate + 6,7-Dimethyl-8-(1-D-ribityl)lumazine  (cytosol)
   Genes: ribH

50. GTP cyclohydrolase I (GTPCI), EC 3.5.4.16
   H2O + GTP => H+ + Formate + 2-Amino-4-hydroxy-6-(erythro-1,2,3-trihydroxypropyl)dihydropteridine triphosphate  (cytosol)
   Genes: CLJU_RS03120

51. GTP diphosphokinase (GTPDPK), EC 2.7.6.5
   GTP + ATP => Guanosine 3'-diphosphate 5'-triphosphate + H+ + AMP  (cytosol)
   Genes: CLJU_RS16615

52. Hydroxyethylthiazole kinase (HETZK), EC 2.7.1.50
   4-Methyl-5-(2-hydroxyethyl)-thiazole + ATP => 4-Methyl-5-(2-phosphoethyl)-thiazole + H+ + ADP  (cytosol)
   Genes: CLJU_RS17275 or CLJU_RS16290

53. Thiamine-phosphate diphosphorylase (TMPPP), EC 2.5.1.3
   4-Methyl-5-(2-phosphoethyl)-thiazole + H+ + 2-Methyl-4-amino-5-hydroxymethylpyrimidine diphosphate => Diphosphate + Thiamin monophosphate  (cytosol)
   Genes: CLJU_RS06600 or CLJU_RS16295

54. Thiamine-phosphate kinase (TMPK), EC 2.7.4.16
   ATP + Thiamin monophosphate => Thiamine diphosphate + ADP  (cytosol)

55. Hydroxymethylpyrimidine kinase (ATP) (HMPK1), EC 2.7.1.49
   4-Amino-5-hydroxymethyl-2-methylpyrimidine + ATP => 4-Amino-2-methyl-5-phosphomethylpyrimidine + H+ + ADP  (cytosol)
   Genes: CLJU_RS16285

56. Phosphomethylpyrimidine kinase (PMPK), EC 2.7.4.7
   4-Amino-2-methyl-5-phosphomethylpyrimidine + ATP => ADP + 2-Methyl-4-amino-5-hydroxymethylpyrimidine diphosphate  (cytosol)
   Genes: CLJU_RS16285

57. 3-methyl-2-oxobutanoate hydroxymethyltransferase (MOHMT), EC 2.1.2.11
   5,10-Methylenetetrahydrofolate + H2O + 3-Methyl-2-oxobutanoate => 5,6,7,8-Tetrahydrofolate + 2-Dehydropantoate  (cytosol)

58. 2-dehydropantoate 2-reductase (DPR), EC 1.1.1.169
   NADPH + H+ + 2-Dehydropantoate => (R)-Pantoate + NADP+  (cytosol)
   Genes: CLJU_RS08690

59. NAD kinase (NADK), EC 2.7.1.23
   NAD+ + ATP => NADP+ + H+ + ADP  (cytosol)
   Genes: CLJU_RS05480

60. NAD synthase (nh3) (NADS1), EC 6.3.1.5, 6.3.5.1
   Deamino-NAD+ + ATP + Ammonium => Diphosphate + AMP + NAD+ + H+  (cytosol)
   Genes: CLJU_RS03400

61. Nicotinamidase (NNAM), EC 3.5.1.19
   H2O + Nicotinamide => Nicotinate + Ammonium  (cytosol)
   Genes: CLJU_RS11390

62. Pyridoxine kinase (PYDXNK), EC 2.7.1.35
   Pyridoxine + ATP => H+ + Pyridoxine 5'-phosphate + ADP  (cytosol)

63. Pyridoxine 5'-phosphate oxidase (anaerboic (PDX5PO2)
   NAD+ + Pyridoxine 5'-phosphate => NADH + Pyridoxal 5'-phosphate + H+  (cytosol)

64. Quinolinate synthase (QULNS), EC 2.5.1.72
   Dihydroxyacetone phosphate + Iminoaspartate => 2 H2O + Quinolinate + Phosphate  (cytosol)
   Genes: CLJU_RS12020

65. Nicotinate-nucleotide diphosphorylase (carboxylating) (NNDPR), EC 2.4.2.19
   Quinolinate + 2 H+ + 5-Phospho-alpha-D-ribose 1-diphosphate => Nicotinate D-ribonucleotide + Diphosphate + CO2  (cytosol)
   Genes: CLJU_RS12010 or CLJU_RS18750

66. Nicotinate-nucleotide dimethylbenzimidazole phosphoribosyltransferase (NNDMBRT), EC 2.4.2.21
   5,6-Dimethylbenzimidazole + Nicotinate D-ribonucleotide => N1-(5-Phospho-alpha-D-ribosyl)-5,6-dimethylbenzimidazole + H+ + Nicotinate  (cytosol)
   Genes: cobT

67. Alpha-ribazole 5-phosphate phosphatase (RZ5PP), EC 3.1.3.73
   N1-(5-Phospho-alpha-D-ribosyl)-5,6-dimethylbenzimidazole + H2O => Phosphate + N1-(alpha-D-ribosyl)-5,6-dimethylbenzimidazole  (cytosol)
   Genes: CLJU_RS17500

68. Riboflavin kinase (RBFK), EC 2.7.1.26
   ATP + Riboflavin => H+ + FMN + ADP  (cytosol)
   Genes: CLJU_RS06475

69. FMN adenylyltransferase (FMNAT), EC 2.7.7.2
   FMN + ATP + H+ => Diphosphate + FAD  (cytosol)
   Genes: CLJU_RS06475

70. Thiamine kinase (TMK), EC 2.7.1.89
   Thiamin + ATP => H+ + ADP + Thiamin monophosphate  (cytosol)
   Genes: CLJU_RS00680

Genes: CLJU_RS19875, CLJU_RS16355, CLJU_RS17490, CLJU_RS01470, CLJU_RS17710, CLJU_RS17720, CLJU_RS17715, CLJU_RS15780, CLJU_RS17495, CLJU_RS19845, CLJU_RS10840, CLJU_RS15680, CLJU_RS01030, CLJU_RS15715, CLJU_RS15700, CLJU_RS15690, CLJU_RS10830, CLJU_RS12050, CLJU_RS17100, CLJU_RS19835, CLJU_RS03115, CLJU_RS05465, CLJU_RS10465, CLJU_RS16560, CLJU_RS08690, CLJU_RS06420, CLJU_RS05470, CLJU_RS06475, CLJU_RS02195, CLJU_RS02190, CLJU_RS06575, CLJU_RS03120, CLJU_RS16615, CLJU_RS17275, CLJU_RS16290, CLJU_RS15760, CLJU_RS16285, CLJU_RS06430, CLJU_RS00770, CLJU_RS20335, CLJU_RS05480, CLJU_RS03400, CLJU_RS11390, cobT, CLJU_RS12010, CLJU_RS18750, CLJU_RS19850, CLJU_RS20455, CLJU_RS15750, CLJU_RS06155, coaD, CLJU_RS12020, ribH, CLJU_RS17500, CLJU_RS15765, CLJU_RS00680, CLJU_RS06600, CLJU_RS16295, CLJU_RS06410, CLJU_RS17465, CLJU_RS15755